One subsystem of NT5020 (franciscozorrilla/melanie_screen_GEMs), a genome-scale metabolic model of an organism or community that the file does not name: 11 reactions and 8 genes.
The model file names no subsystems; reactions are grouped by the subsystem or pathway that their identifiers have in BiGG, VMH, KEGG or MetaCyc, so a group may be only a fragment of its pathway.

reaction | equation | compartment | EC | gene rule | PMID
Aspartate kinase | L-Aspartate + ATP ⇌ 4-Phospho-L-aspartate + ADP | cytosol | 2.7.2.4 | NC_014371_1_103 or NC_014371_1_548 | -
Aspartate-semialdehyde dehydrogenase | L-Aspartate 4-semialdehyde + NADP+ + Phosphate ⇌ 4-Phospho-L-aspartate + H+ + NADPH | cytosol | 1.2.1.11 | NC_014370_1_1179 | -
L-allo-threonine dehydrogenase | L-Allo-threonine + NADP+ ⇌ L-2-Amino-3-oxobutanoate + H+ + NADPH | cytosol | 1.1.1.381 | NC_014370_1_788 | -
Homoserine dehydrogenase (NADPH) | L-Homoserine + NADP+ ⇌ L-Aspartate 4-semialdehyde + H+ + NADPH | cytosol | 1.1.1.3 | NC_014371_1_548 | -
Dihydrodipicolinate synthase | L-Aspartate 4-semialdehyde + Pyruvate → 2,3-Dihydrodipicolinate + H+ + 2 H2O | cytosol | - | NC_014371_1_536 | -
Dihydrodipicolinate reductase (NADPH) | 2,3-Dihydrodipicolinate + H+ + NADPH → NADP+ + 2,3,4,5-Tetrahydrodipicolinate | cytosol | 1.3.1.26 | NC_014370_1_69 | -
Tetrahydrodipicolinate succinylase | H2O + Succinyl-CoA + 2,3,4,5-Tetrahydrodipicolinate → CoA + N-Succinyl-2-L-amino-6-oxoheptanedioate | cytosol | 2.3.1.117 | - | -
Succinyldiaminopimelate transaminase | 2-Oxoglutarate + N-Succinyl-LL-2,6-diaminoheptanedioate ⇌ L-Glutamate + N-Succinyl-2-L-amino-6-oxoheptanedioate | cytosol | 2.6.1.17 | - | -
Succinyl-diaminopimelate desuccinylase | H2O + N-Succinyl-LL-2,6-diaminoheptanedioate → LL-2,6-Diaminoheptanedioate + Succinate | cytosol | 3.5.1.18 | - | -
Diaminopimelate epimerase | LL-2,6-Diaminoheptanedioate ⇌ Meso-2,6-Diaminoheptanedioate | cytosol | 5.1.1.7 | - | -
Diaminopimelate decarboxylase | Meso-2,6-Diaminoheptanedioate + H+ → CO2 + L-Lysine | cytosol | 4.1.1.20 | NC_014370_1_894 or NC_014371_1_102 | -

Genes: NC_014370_1_1179, NC_014371_1_103, NC_014371_1_548, NC_014370_1_788, NC_014370_1_894, NC_014371_1_102, NC_014370_1_69, NC_014371_1_536

Subsystem: Threonine and Lysine Metabolism